PlantCoreMetabolism v1.3.0 (lisa-schoenherr/BHAC_C3_C4_model), a genome-scale metabolic model of an organism or community that the file does not name: subsystems with one or two reactions (part 1 of 2)

cholinebiosynthesisI, phosphatidylcholinebiosynthesisII, phosphatidylcholinebiosynthesisIV
- S-ADENOSYLMETHIONINE + CPD-406 -> ADENOSYL-HOMO-CYS + CPD-5441 in the cytoplasm. RXN-5642:NIL (EC 2.1.1.103), no gene assigned.

phosphatidylcholinebiosynthesisIV
- S-ADENOSYLMETHIONINE + CPD-406 -> ADENOSYL-HOMO-CYS + CPD-5441 in the cytoplasm. RXN-5642:NIL (EC 2.1.1.103), no gene assigned.

aerobicrespiration--electrondonorIII, aerobicrespiration--electrondonorII, NADHtocytochromeless_thanigreater_thanboless_than/igreater_thanoxidaseelectrontransfer, NADHtocytochromeless_thanigreater_thanbdless_than/igreater_thanoxidaseelectrontransfer, NAD/NADHphosphorylationanddephosphorylation
- 5 H+ [mitochondrion] + UBIQUINONE [mitochondrion innermembrane interacting with cristal space] + NADH [mitochondrion] -> 4 H+ [mitochondrial intermembrane space] + UBIQUINOL [mitochondrion innermembrane interacting with cristal space] + NAD [mitochondrion]. NADH-DEHYDROG-A-RXN:NADH dehydrogenase (ubiquinone) (EC 1.6.5.3), no gene assigned.
- 5 H+ [mitochondrion] + UBIQUINONE [mitochondrion innermembrane interacting with inter membrane space] + NADH [mitochondrion] -> 4 H+ [cytoplasm] + UBIQUINOL [mitochondrion innermembrane interacting with inter membrane space] + NAD [mitochondrion]. NADH-DEHYDROG-A-RXN:NADH dehydrogenase (ubiquinone) (EC 1.6.5.3), no gene assigned.

NADHtocytochromeless thanigreater thanbdless than/igreater thanoxidaseelectrontransfer
- 5 H+ [mitochondrion] + UBIQUINONE [mitochondrion innermembrane interacting with cristal space] + NADH [mitochondrion] -> 4 H+ [mitochondrial intermembrane space] + UBIQUINOL [mitochondrion innermembrane interacting with cristal space] + NAD [mitochondrion]. NADH-DEHYDROG-A-RXN:NADH dehydrogenase (ubiquinone) (EC 1.6.5.3), no gene assigned.
- 5 H+ [mitochondrion] + UBIQUINONE [mitochondrion innermembrane interacting with inter membrane space] + NADH [mitochondrion] -> 4 H+ [cytoplasm] + UBIQUINOL [mitochondrion innermembrane interacting with inter membrane space] + NAD [mitochondrion]. NADH-DEHYDROG-A-RXN:NADH dehydrogenase (ubiquinone) (EC 1.6.5.3), no gene assigned.

NADHtocytochromeless thanigreater thanboless than/igreater thanoxidaseelectrontransfer
- 5 H+ [mitochondrion] + UBIQUINONE [mitochondrion innermembrane interacting with cristal space] + NADH [mitochondrion] -> 4 H+ [mitochondrial intermembrane space] + UBIQUINOL [mitochondrion innermembrane interacting with cristal space] + NAD [mitochondrion]. NADH-DEHYDROG-A-RXN:NADH dehydrogenase (ubiquinone) (EC 1.6.5.3), no gene assigned.
- 5 H+ [mitochondrion] + UBIQUINONE [mitochondrion innermembrane interacting with inter membrane space] + NADH [mitochondrion] -> 4 H+ [cytoplasm] + UBIQUINOL [mitochondrion innermembrane interacting with inter membrane space] + NAD [mitochondrion]. NADH-DEHYDROG-A-RXN:NADH dehydrogenase (ubiquinone) (EC 1.6.5.3), no gene assigned.

polyhydroxybutyratebiosynthesis, mevalonatepathway
- ACETOACETYL-COA + CO-A -> 2 ACETYL-COA in the peroxisome. ACETYL-COA-ACETYLTRANSFER-RXN:Acetyl-CoA C-acetyltransferase (EC 2.3.1.9), no gene assigned.

mevalonatepathway
- ACETOACETYL-COA + CO-A -> 2 ACETYL-COA in the peroxisome. ACETYL-COA-ACETYLTRANSFER-RXN:Acetyl-CoA C-acetyltransferase (EC 2.3.1.9), no gene assigned.

polyhydroxybutyratebiosynthesis
- ACETOACETYL-COA + CO-A -> 2 ACETYL-COA in the peroxisome. ACETYL-COA-ACETYLTRANSFER-RXN:Acetyl-CoA C-acetyltransferase (EC 2.3.1.9), no gene assigned.

glycinebiosynthesisIII
- L-ALPHA-ALANINE + Glyoxalate -> Pyruvate + Glycine in the peroxisome. ALANINE--GLYOXYLATE-AMINOTRANSFERASE-RXN:Alanine--glyoxylate aminotransferase (EC 2.6.1.44), no gene assigned.

Rubiscoshunt, Calvin-Benson-Basshamcycle
- RIBULOSE-5P + ATP -> D-RIBULOSE-15-P2 + 0.9 H+ + ADP in the plastid. PHOSPHORIBULOKINASE-RXN:Phosphoribulokinase (EC 2.7.1.19), no gene assigned.
- CARBON-DIOXIDE + D-RIBULOSE-15-P2 + H2O -> 2 H+ + 2 3-Phosphoglycerate in the plastid. RIBULOSE-BISPHOSPHATE-CARBOXYLASE-RXN:Ribulose-bisphosphate carboxylase (EC 4.1.1.39), no gene assigned.

superpathwayofglyoxylatecycle, TCAcyclevariationIII(eukaryotic), TCAcyclevariationIV
- Fumarate + H2O <-> L-Malate in the mitochondrion. FUMHYDR-RXN:Fumarate hydratase (EC 4.2.1.2), no gene assigned.
- H2O + Fumarate <-> L-Malate in the cytoplasm. FUMHYDR-RXN:Fumarate hydratase (EC 4.2.1.2), no gene assigned.

methylerythritolphosphatepathway
- 2 Reduced_ferredoxins + 2 H+ + HYDROXY-METHYL-BUTENYL-DIP -> H2O + 2 Oxidized_ferredoxins + CPD-4211 in the plastid. RXN0-884:NIL (EC 1.17.1.2), no gene assigned.
- 2 Reduced_ferredoxins + 2 H+ + HYDROXY-METHYL-BUTENYL-DIP -> H2O + 2 Oxidized_ferredoxins + DELTA3-ISOPENTENYL-PP in the plastid. ISPH2-RXN:NIL (EC 1.17.1.2), no gene assigned.

starchbiosynthesis, glycogenbiosynthesisI(fromADP-D-Glucose)
- 0.45 H+ + GLC-1-P + ATP -> ADP-D-GLUCOSE + PPi in the plastid. GLUC1PADENYLTRANS-RXN:Glucose-1-phosphate adenylyltransferase (EC 2.7.7.27), no gene assigned.
- ADP-D-GLUCOSE -> STARCH + 0.8 H+ + ADP in the plastid. GLYCOGENSYN-RXN:Starch (bacterial glycogen) synthase (EC 2.4.1.21), no gene assigned.

glycogenbiosynthesisI(fromADP-D-Glucose)
- 0.45 H+ + GLC-1-P + ATP -> ADP-D-GLUCOSE + PPi in the plastid. GLUC1PADENYLTRANS-RXN:Glucose-1-phosphate adenylyltransferase (EC 2.7.7.27), no gene assigned.
- ADP-D-GLUCOSE -> STARCH + 0.8 H+ + ADP in the plastid. GLYCOGENSYN-RXN:Starch (bacterial glycogen) synthase (EC 2.4.1.21), no gene assigned.

fructandegradation
- FRUCTAN + H2O -> FRU in the vacuole. RXN-1841:NIL (EC 3.2.1.80), no gene assigned.

glycolateandglyoxylatedegradationII, glyoxylatecycle
- Glyoxalate + H2O + ACETYL-COA -> H+ + CO-A + L-Malate in the peroxisome. MALSYN-RXN:NIL (EC 2.3.3.9), no gene assigned.

glycolateandglyoxylatedegradationII
- Glyoxalate + H2O + ACETYL-COA -> H+ + CO-A + L-Malate in the peroxisome. MALSYN-RXN:NIL (EC 2.3.3.9), no gene assigned.

less thanigreater thanmyoless than/igreater than-inositolbiosynthesis
- GLC-6-P -> 1-L-MYO-INOSITOL-1-P in the cytoplasm. MYO-INOSITOL-1-PHOSPHATE-SYNTHASE-RXN:myo-inositol-1-phosphate synthase (EC 5.5.1.4), no gene assigned.
- 0.3 H+ + H2O + 1-L-MYO-INOSITOL-1-P -> MYO-INOSITOL + Pi in the cytoplasm. MYO-INOSITOL-1OR-4-MONOPHOSPHATASE-RXN:Myo-inositol-1(or 4)-monophosphatase (EC 3.1.3.25), no gene assigned.

ureadegradationII
- 2 H+ + Urea + H2O -> 2 NH3 + CARBON-DIOXIDE in the cytoplasm. UREASE-RXN:Urease (EC 3.5.1.5), no gene assigned.

tetrapyrrolebiosynthesisI, tRNAchargingpathway
- H+ + L-Glutamate + GLT_tRNAs + ATP -> Charged GLT tRNAs + AMP + PPi in the cytoplasm. GLURS-RXN:Glutamate--tRNA ligase (EC 6.1.1.17), no gene assigned.

tetrapyrrolebiosynthesisI
- H+ + L-Glutamate + GLT_tRNAs + ATP -> Charged GLT tRNAs + AMP + PPi in the cytoplasm. GLURS-RXN:Glutamate--tRNA ligase (EC 6.1.1.17), no gene assigned.

glutamatedegradationIV, 4-aminobutyratedegradationI
- 4-AMINO-BUTYRATE + 2-KETOGLUTARATE -> SUCC-S-ALD + L-Glutamate in the mitochondrion. GABATRANSAM-RXN:4-aminobutyrate aminotransferase (EC 2.6.1.19), no gene assigned.
- H2O + SUCC-S-ALD + NAD -> 2 H+ + NADH + Succinate in the mitochondrion. SUCCINATE-SEMIALDEHYDE-DEHYDROGENASE-RXN:Succinate-semialdehyde dehydrogenase (EC 1.2.1.24), no gene assigned.

4-aminobutyratedegradationI
- 4-AMINO-BUTYRATE + 2-KETOGLUTARATE -> SUCC-S-ALD + L-Glutamate in the mitochondrion. GABATRANSAM-RXN:4-aminobutyrate aminotransferase (EC 2.6.1.19), no gene assigned.
- H2O + SUCC-S-ALD + NAD -> 2 H+ + NADH + Succinate in the mitochondrion. SUCCINATE-SEMIALDEHYDE-DEHYDROGENASE-RXN:Succinate-semialdehyde dehydrogenase (EC 1.2.1.24), no gene assigned.

CDP-diacylglycerolbiosynthesisII
- ACYL-SN-GLYCEROL-3P + Fatty-acid-ACP -> L-PHOSPHATIDATE + ACP in the plastid. 1-ACYLGLYCEROL-3-P-ACYLTRANSFER-RXN:1-acylglycerol-3-phosphate O-acyltransferase (EC 2.3.1.51), no gene assigned.
- H+ + NADH + DIHYDROXY-ACETONE-PHOSPHATE -> NAD + GLYCEROL-3P in the cytoplasm. GLYC3PDEHYDROGBIOSYN-RXN:Glycerol-3-phosphate dehydrogenase (NAD(P)+) (EC 1.1.1.94), no gene assigned.

isoleucinebiosynthesisI(fromthreonine), hypoglycinbiosynthesis
- L-Threonine -> 2-OXOBUTANOATE + NH3 in the plastid. THREDEHYD-RXN:Threonine dehydratase (EC 4.3.1.19), no gene assigned.

hypoglycinbiosynthesis
- L-Threonine -> 2-OXOBUTANOATE + NH3 in the plastid. THREDEHYD-RXN:Threonine dehydratase (EC 4.3.1.19), no gene assigned.

GDP-mannosebiosynthesisI, colanicacidbuildingblocksbiosynthesis, D-mannosedegradation, ascorbatebiosynthesisI(L-galactosepathway), mannitoldegradationII, GDP-mannosemetabolism, GDP-mannosebiosynthesisII
- FRUCTOSE-6P <-> MANNOSE-6P in the cytoplasm. MANNPISOM-RXN:Mannose-6-phosphate isomerase (EC 5.3.1.8), no gene assigned.

GDP-mannosemetabolism
- FRUCTOSE-6P <-> MANNOSE-6P in the cytoplasm. MANNPISOM-RXN:Mannose-6-phosphate isomerase (EC 5.3.1.8), no gene assigned.
- H+ + MANNOSE-1P + GTP -> GDP-MANNOSE + PPi in the cytoplasm. 2.7.7.13-RXN:Mannose-1-phosphate guanylyltransferase, no gene assigned.

mannitoldegradationII
- FRUCTOSE-6P <-> MANNOSE-6P in the cytoplasm. MANNPISOM-RXN:Mannose-6-phosphate isomerase (EC 5.3.1.8), no gene assigned.

D-mannosedegradation
- FRUCTOSE-6P <-> MANNOSE-6P in the cytoplasm. MANNPISOM-RXN:Mannose-6-phosphate isomerase (EC 5.3.1.8), no gene assigned.

ascorbatebiosynthesisI(L-galactosepathway)
- FRUCTOSE-6P <-> MANNOSE-6P in the cytoplasm. MANNPISOM-RXN:Mannose-6-phosphate isomerase (EC 5.3.1.8), no gene assigned.
- H+ + MANNOSE-1P + GTP -> GDP-MANNOSE + PPi in the cytoplasm. 2.7.7.13-RXN:Mannose-1-phosphate guanylyltransferase, no gene assigned.

pyrimidineribonucleotidesinterconversion, salvagepathwaysofpyrimidineribonucleotides
- ADP + CTP <-> 0.1 H+ + CDP + ATP in the plastid. CDPKIN-RXN:NIL (EC 2.7.4.6), no gene assigned.
- 0.1 H+ + CDP + ATP -> CTP + ADP in the mitochondrion. CDPKIN-RXN:NIL (EC 2.7.4.6), no gene assigned.

salvagepathwaysofpyrimidineribonucleotides
- ADP + CTP <-> 0.1 H+ + CDP + ATP in the plastid. CDPKIN-RXN:NIL (EC 2.7.4.6), no gene assigned.
- 0.1 H+ + CDP + ATP -> CTP + ADP in the mitochondrion. CDPKIN-RXN:NIL (EC 2.7.4.6), no gene assigned.

vitaminEbiosynthesis, tyrosinedegradationI
- OXYGEN-MOLECULE + P-HYDROXY-PHENYLPYRUVATE -> 0.39 H+ + CARBON-DIOXIDE + Homogentisate in the cytoplasm. 4-HYDROXYPHENYLPYRUVATE-DIOXYGENASE-RXN:NIL (EC 1.13.11.27), no gene assigned.

vitaminEbiosynthesis
- OXYGEN-MOLECULE + P-HYDROXY-PHENYLPYRUVATE -> 0.39 H+ + CARBON-DIOXIDE + Homogentisate in the cytoplasm. 4-HYDROXYPHENYLPYRUVATE-DIOXYGENASE-RXN:NIL (EC 1.13.11.27), no gene assigned.

nitratereductionII(assimilatory), nitratereductionVI(assimilatory)
- 6 Reduced_ferredoxins + 8 H+ + Nitrite -> NH3 + 2 H2O + 6 Oxidized_ferredoxins in the plastid. FERREDOXIN--NITRITE-REDUCTASE-RXN:Ferredoxin--nitrite reductase (EC 1.7.7.1), no gene assigned.

lysinebiosynthesisVI, homoserinebiosynthesis
- 0.1 H+ + L-ASPARTATE + ATP -> L-BETA-ASPARTYL-P + ADP in the plastid. ASPARTATEKIN-RXN:Aspartate kinase (EC 2.7.2.4), no gene assigned.
- L-BETA-ASPARTYL-P + H+ + NADPH -> L-ASPARTATE-SEMIALDEHYDE + Pi + NADP in the plastid. ASPARTATE-SEMIALDEHYDE-DEHYDROGENASE-RXN:Aspartate-semialdehyde dehydrogenase (EC 1.2.1.11), no gene assigned.

ureacycle, citrullinebiosynthesis, argininedegradationI(arginasepathway), argininedegradationVII(arginase3pathway), argininedegradationVI(arginase2pathway)
- L-Arginine + H2O -> L-ORNITHINE + Urea in the mitochondrion. ARGINASE-RXN:Arginase (EC 3.5.3.1), no gene assigned.

argininedegradationVII(arginase3pathway)
- L-Arginine + H2O -> L-ORNITHINE + Urea in the mitochondrion. ARGINASE-RXN:Arginase (EC 3.5.3.1), no gene assigned.

prolinedegradationII
- L-DELTA-PYRROLINE_5-CARBOXYLATE + NADP + 2 H2O -> H+ + NADPH + L-Glutamate in the mitochondrion. PYRROLINECARBDEHYDROG-RXN:NIL (EC 1.2.1.88), no gene assigned.

uratebiosynthesis, guanosinenucleotidesless_thanigreater_thandenovoless_than/igreater_thanbiosynthesis, purinedegradationI(aerobic), salvagepathwaysofpurinenucleosidesII(plant)
- NAD + H2O + IMP -> 0.63 H+ + NADH + XANTHOSINE-5-PHOSPHATE in the cytoplasm. IMP-DEHYDROG-RXN:NIL (EC 1.1.1.205), no gene assigned.

purinedegradationI(aerobic)
- H2O + AMP -> 0.3 H+ + NH3 + IMP in the cytoplasm. AMP-DEAMINASE-RXN:NIL (EC 3.5.4.6), no gene assigned.
- NAD + H2O + IMP -> 0.63 H+ + NADH + XANTHOSINE-5-PHOSPHATE in the cytoplasm. IMP-DEHYDROG-RXN:NIL (EC 1.1.1.205), no gene assigned.

uratebiosynthesis
- NAD + H2O + IMP -> 0.63 H+ + NADH + XANTHOSINE-5-PHOSPHATE in the cytoplasm. IMP-DEHYDROG-RXN:NIL (EC 1.1.1.205), no gene assigned.

GDP-mannosebiosynthesisI, colanicacidbuildingblocksbiosynthesis, ascorbatebiosynthesisI(L-galactosepathway), GDP-mannosemetabolism, GDP-mannosebiosynthesisII
- H+ + MANNOSE-1P + GTP -> GDP-MANNOSE + PPi in the cytoplasm. 2.7.7.13-RXN:Mannose-1-phosphate guanylyltransferase, no gene assigned.

formylTHFbiosynthesisI, formylTHFbiosynthesisII, folatetransformations, methioninebiosynthesisI
- HOMO-CYS + 5-METHYL-THF -> Tetrahydrofolate + L-Methionine in the plastid. HOMOCYSMETB12-RXN:5-methyltetrahydrofolate--homocysteine S-methyltransferase (EC 2.1.1.13), no gene assigned.
- HOMO-CYS + 5-METHYL-THF -> L-Methionine + Tetrahydrofolate in the cytoplasm. HOMOCYSMETB12-RXN:5-methyltetrahydrofolate--homocysteine S-methyltransferase (EC 2.1.1.13), no gene assigned.

glycolysisI, glycolysisIV(plantcytosol), formaldehydeassimilationIII(dihydroxyacetonecycle), Calvin-Benson-Basshamcycle
- Glyceraldehyde3-phosphate <-> DIHYDROXY-ACETONE-PHOSPHATE in the cytoplasm. TRIOSEPISOMERIZATION-RXN:Triosephosphate isomerase (EC 5.3.1.1), no gene assigned.
- Glyceraldehyde3-phosphate <-> DIHYDROXY-ACETONE-PHOSPHATE in the plastid. TRIOSEPISOMERIZATION-RXN:Triosephosphate isomerase (EC 5.3.1.1), no gene assigned.

methioninedegradationI(tohomocysteine), less_thanigreater_thanSless_than/igreater_than-adenosyl-L-methioninecycle
- H2O + ADENOSYL-HOMO-CYS -> HOMO-CYS + Adenosine in the cytoplasm. ADENOSYLHOMOCYSTEINASE-RXN:Adenosylhomocysteinase (EC 3.3.1.1), no gene assigned.

methioninedegradationI(tohomocysteine)
- H2O + ADENOSYL-HOMO-CYS -> HOMO-CYS + Adenosine in the cytoplasm. ADENOSYLHOMOCYSTEINASE-RXN:Adenosylhomocysteinase (EC 3.3.1.1), no gene assigned.
- H2O + L-Methionine + ATP -> 0.7 H+ + S-ADENOSYLMETHIONINE + PPi + Pi in the cytoplasm. S-ADENMETSYN-RXN:Methionine adenosyltransferase (EC 2.5.1.6), no gene assigned.

less thanigreater thanSless than/igreater than-adenosyl-L-methioninecycle
- H2O + ADENOSYL-HOMO-CYS -> HOMO-CYS + Adenosine in the cytoplasm. ADENOSYLHOMOCYSTEINASE-RXN:Adenosylhomocysteinase (EC 3.3.1.1), no gene assigned.
- H2O + L-Methionine + ATP -> 0.7 H+ + S-ADENOSYLMETHIONINE + PPi + Pi in the cytoplasm. S-ADENMETSYN-RXN:Methionine adenosyltransferase (EC 2.5.1.6), no gene assigned.

coniferinmetabolism
- UDP_GLUCOSE + CONIFERYL-ALCOHOL -> 0.5 H+ + CPD-1777 + UDP in the cytoplasm. 2.4.1.111-RXN:Coniferyl-alcohol glucosyltransferase, no gene assigned.
- CPD-1777 + H2O -> beta-D-Glucose + CONIFERYL-ALCOHOL in the cytoplasm. CONIFERIN-BETA-GLUCOSIDASE-RXN:Coniferin β-glucosidase (EC 3.2.1.126), no gene assigned.

pyruvatefermentationtoethanolII, oxidativeethanoldegradationI
- NAD + Ethanol <-> H+ + NADH + Acetaldehyde in the cytoplasm. ALCOHOL-DEHYDROG-RXN:NIL (EC 1.1.1.1), no gene assigned.

pyruvatefermentationtoethanolII
- NAD + Ethanol <-> H+ + NADH + Acetaldehyde in the cytoplasm. ALCOHOL-DEHYDROG-RXN:NIL (EC 1.1.1.1), no gene assigned.

methioninedegradationI(tohomocysteine), S-adenosylmethioninebiosynthesis, ethylenebiosynthesisfrommethionine, less_thanigreater_thanSless_than/igreater_than-adenosyl-L-methioninecycle, 2'-deoxymugineicacidphytosiderophorebiosynthesis
- H2O + L-Methionine + ATP -> 0.7 H+ + S-ADENOSYLMETHIONINE + PPi + Pi in the cytoplasm. S-ADENMETSYN-RXN:Methionine adenosyltransferase (EC 2.5.1.6), no gene assigned.

2'-deoxymugineicacidphytosiderophorebiosynthesis
- H2O + L-Methionine + ATP -> 0.7 H+ + S-ADENOSYLMETHIONINE + PPi + Pi in the cytoplasm. S-ADENMETSYN-RXN:Methionine adenosyltransferase (EC 2.5.1.6), no gene assigned.

S-adenosylmethioninebiosynthesis
- H2O + L-Methionine + ATP -> 0.7 H+ + S-ADENOSYLMETHIONINE + PPi + Pi in the cytoplasm. S-ADENMETSYN-RXN:Methionine adenosyltransferase (EC 2.5.1.6), no gene assigned.

ethylenebiosynthesisfrommethionine
- H2O + L-Methionine + ATP -> 0.7 H+ + S-ADENOSYLMETHIONINE + PPi + Pi in the cytoplasm. S-ADENMETSYN-RXN:Methionine adenosyltransferase (EC 2.5.1.6), no gene assigned.

TCAcyclevariationIII(eukaryotic), TCAcyclevariationIV
- Pi + SUC-COA + ADP -> CO-A + 0.1 H+ + Succinate + ATP in the mitochondrion. SUCCCOASYN-RXN:Succinate--CoA ligase (ADP-forming) (EC 6.2.1.5), no gene assigned.

glycolysisI, gluconeogenesis, formaldehydeassimilationIII(dihydroxyacetonecycle), Calvin-Benson-Basshamcycle
- 0.3 H+ + FRUCTOSE-16-DIPHOSPHATE + H2O -> FRUCTOSE-6P + Pi in the cytoplasm. F16BDEPHOS-RXN:Fructose-bisphosphatase (EC 3.1.3.11), no gene assigned.
- FRUCTOSE-16-DIPHOSPHATE + H2O -> Pi + FRUCTOSE-6P in the plastid. F16BDEPHOS-RXN:Fructose-bisphosphatase (EC 3.1.3.11), no gene assigned.

purinedegradationIII(anaerobic), purinedegradationII(anaerobic), formateoxidationtoCOless_thansubgreater_than2less_than/subgreater_than
- NAD + Formate -> CARBON-DIOXIDE + NADH in the plastid. 1.2.1.2-RXN:NIL, no gene assigned.
- NAD + Formate -> CARBON-DIOXIDE + NADH in the mitochondrion. 1.2.1.2-RXN:NIL, no gene assigned.

formateoxidationtoCOless thansubgreater than2less than/subgreater than
- NAD + Formate -> CARBON-DIOXIDE + NADH in the plastid. 1.2.1.2-RXN:NIL, no gene assigned.
- NAD + Formate -> CARBON-DIOXIDE + NADH in the mitochondrion. 1.2.1.2-RXN:NIL, no gene assigned.

sucrosebiosynthesis, glycogendegradationI, glycogendegradationII, starchbiosynthesis, starchdegradation, GDP-glucosebiosynthesis, sucrosedegradationIII, glucoseandglucose-1-phosphatedegradation
- GLC-1-P <-> GLC-6-P in the plastid. PHOSPHOGLUCMUT-RXN:|Phosphoglucomutase| (EC 5.4.2.2), no gene assigned.
- GLC-1-P <-> GLC-6-P in the cytoplasm. PHOSPHOGLUCMUT-RXN:|Phosphoglucomutase| (EC 5.4.2.2), no gene assigned.

glycogendegradationII
- GLC-1-P <-> GLC-6-P in the plastid. PHOSPHOGLUCMUT-RXN:|Phosphoglucomutase| (EC 5.4.2.2), no gene assigned.
- GLC-1-P <-> GLC-6-P in the cytoplasm. PHOSPHOGLUCMUT-RXN:|Phosphoglucomutase| (EC 5.4.2.2), no gene assigned.

Rubiscoshunt, glycolysisI, glycolysisIV(plantcytosol)
- 0.85 H+ + PHOSPHO-ENOL-PYRUVATE + ADP -> Pyruvate + ATP in the cytoplasm. PEPDEPHOS-RXN:Pyruvate kinase (EC 2.7.1.40), no gene assigned.
- PHOSPHO-ENOL-PYRUVATE + 0.9 H+ + ADP -> Pyruvate + ATP in the plastid. PEPDEPHOS-RXN:Pyruvate kinase (EC 2.7.1.40), no gene assigned.

isoleucinebiosynthesisI(fromthreonine), isoleucinebiosynthesisIV, isoleucinedegradationI, isoleucinedegradationII
- L-Isoleucine + 2-KETOGLUTARATE <-> L-Glutamate + 2-KETO-3-METHYL-VALERATE in the plastid. BRANCHED-CHAINAMINOTRANSFERILEU-RXN:Branched-chain amino acid aminotransferase (EC 2.6.1.42), no gene assigned.
- 2-KETOGLUTARATE + L-Isoleucine <-> L-Glutamate + 2-KETO-3-METHYL-VALERATE in the mitochondrion. BRANCHED-CHAINAMINOTRANSFERILEU-RXN:Branched-chain amino acid aminotransferase (EC 2.6.1.42), no gene assigned.

isoleucinedegradationII
- L-Isoleucine + 2-KETOGLUTARATE <-> L-Glutamate + 2-KETO-3-METHYL-VALERATE in the plastid. BRANCHED-CHAINAMINOTRANSFERILEU-RXN:Branched-chain amino acid aminotransferase (EC 2.6.1.42), no gene assigned.
- 2-KETOGLUTARATE + L-Isoleucine <-> L-Glutamate + 2-KETO-3-METHYL-VALERATE in the mitochondrion. BRANCHED-CHAINAMINOTRANSFERILEU-RXN:Branched-chain amino acid aminotransferase (EC 2.6.1.42), no gene assigned.

L-cysteinedegradationII
- H2O + L-Cysteine -> H+ + NH3 + Pyruvate + H2S in the cytoplasm. LCYSDESULF-RXN:NIL (EC 4.4.1.1), no gene assigned.

gluconeogenesis, superpathwayofglyoxylatecycle
- 0.15 H+ + OXALACETIC_ACID + ATP -> PHOSPHO-ENOL-PYRUVATE + CARBON-DIOXIDE + ADP in the cytoplasm. PEPCARBOXYKIN-RXN:Phosphoenolpyruvate carboxykinase (ATP) (EC 4.1.1.49), no gene assigned.

ureacycle, citrulline-nitricoxidecycle, argininebiosynthesisIII, argininebiosynthesisIV, argininebiosynthesisI, argininebiosynthesisII(acetylcycle)
- L-ASPARTATE + L-CITRULLINE + ATP -> 1.55 H+ + AMP + L-ARGININO-SUCCINATE + PPi in the plastid. ARGSUCCINSYN-RXN:argininosuccinate synthetase (EC 6.3.4.5), no gene assigned.
- L-ARGININO-SUCCINATE -> 0.07 H+ + Fumarate + L-Arginine in the plastid. ARGSUCCINLYA-RXN:Argininosuccinate lyase (EC 4.3.2.1), no gene assigned.

citrulline-nitricoxidecycle
- L-ASPARTATE + L-CITRULLINE + ATP -> 1.55 H+ + AMP + L-ARGININO-SUCCINATE + PPi in the plastid. ARGSUCCINSYN-RXN:argininosuccinate synthetase (EC 6.3.4.5), no gene assigned.
- L-ARGININO-SUCCINATE -> 0.07 H+ + Fumarate + L-Arginine in the plastid. ARGSUCCINLYA-RXN:Argininosuccinate lyase (EC 4.3.2.1), no gene assigned.

phenylalaninebiosynthesisII, tyrosinebiosynthesisII, tyrosinebiosynthesisIII
- Prephenate + L-Glutamate -> 2-KETOGLUTARATE + CPD-659 in the plastid. PREPHENATE-TRANSAMINE-RXN:glutamate-prephenate aminotransferase (EC 2.6.1.79), no gene assigned.

tyrosinebiosynthesisIII
- Chorismate -> Prephenate in the plastid. CHORISMATEMUT-RXN:Chorismate mutase (EC 5.4.99.5), no gene assigned.
- Prephenate + L-Glutamate -> 2-KETOGLUTARATE + CPD-659 in the plastid. PREPHENATE-TRANSAMINE-RXN:glutamate-prephenate aminotransferase (EC 2.6.1.79), no gene assigned.

cellulosebiosynthesis
- UDP_GLUCOSE -> 0.5 H+ + CELLULOSE + UDP in the cytoplasm. CELLULOSE-SYNTHASE-UDP-FORMING-RXN:Cellulose synthase (UDP-forming) (EC 2.4.1.12), no gene assigned.

sulfatereductionI(assimilatory), sulfatereductionIII(dissimilatory), sulfiteoxidationIII, sulfatereductionII(assimilatory), sulfateactivationforsulfonation
- 0.45 H+ + Sulfate + ATP -> APS + PPi in the plastid. SULFATE-ADENYLYLTRANS-RXN:Sulfate adenylyltransferase (EC 2.7.7.4), no gene assigned.

sulfatereductionI(assimilatory)
- 0.45 H+ + Sulfate + ATP -> APS + PPi in the plastid. SULFATE-ADENYLYLTRANS-RXN:Sulfate adenylyltransferase (EC 2.7.7.4), no gene assigned.

sulfatereductionIII(dissimilatory)
- 0.45 H+ + Sulfate + ATP -> APS + PPi in the plastid. SULFATE-ADENYLYLTRANS-RXN:Sulfate adenylyltransferase (EC 2.7.7.4), no gene assigned.

sulfateactivationforsulfonation
- 0.45 H+ + Sulfate + ATP -> APS + PPi in the plastid. SULFATE-ADENYLYLTRANS-RXN:Sulfate adenylyltransferase (EC 2.7.7.4), no gene assigned.

sulfiteoxidationIII
- 0.45 H+ + Sulfate + ATP -> APS + PPi in the plastid. SULFATE-ADENYLYLTRANS-RXN:Sulfate adenylyltransferase (EC 2.7.7.4), no gene assigned.

gluconeogenesis, C4photosyntheticcarbonassimilationcycle
- L-Malate + NADP -> Pyruvate + CARBON-DIOXIDE + NADPH in the plastid. MALIC-NADP-RXN:Malate dehydrogenase (oxaloacetate decarboxylating) (NADP+) (EC 1.1.1.40), no gene assigned.
- L-Malate + NADP -> NADPH + CARBON-DIOXIDE + Pyruvate in the cytoplasm. MALIC-NADP-RXN:Malate dehydrogenase (oxaloacetate decarboxylating) (NADP+) (EC 1.1.1.40), no gene assigned.

asparaginedegradationI
- H2O + L-Asparagine -> L-ASPARTATE + NH3 in the cytoplasm. ASPARAGHYD-RXN:Asparaginase (EC 3.5.1.1), no gene assigned.

Cholinebiosynthesis
- S-ADENOSYLMETHIONINE + PHOSPHORYL-ETHANOLAMINE -> 0.01 H+ + ADENOSYL-HOMO-CYS + CPD-406 in the cytoplasm. 2.1.1.103-RXN, no gene assigned.

glycolateandglyoxylatedegradationI, photorespiration
- Glycerate + ATP -> 0.9 H+ + 3-Phosphoglycerate + ADP in the plastid. GLY3KIN-RXN:Glycerate kinase (EC 2.7.1.31), no gene assigned.

glycolateandglyoxylatedegradationI
- Glycerate + ATP -> 0.9 H+ + 3-Phosphoglycerate + ADP in the plastid. GLY3KIN-RXN:Glycerate kinase (EC 2.7.1.31), no gene assigned.

formylTHFbiosynthesisI, folatetransformations
- H2O + 10-FORMYL-THF -> H+ + Formate + Tetrahydrofolate in the plastid. FORMYLTHFDEFORMYL-RXN:Formyltetrahydrofolate deformylase (EC 3.5.1.10), no gene assigned.

aerobicrespiration--electrondonorIII, aerobicrespiration--electrondonorII, superpathwayofglyoxylatecycle, TCAcyclevariationIII(eukaryotic), TCAcyclevariationIV
- UBIQUINONE [mitochondrion innermembrane interacting with cristal space] + Succinate [mitochondrion] -> Fumarate [mitochondrion] + UBIQUINOL [mitochondrion innermembrane interacting with cristal space]. SUCCINATE-DEHYDROGENASE-UBIQUINONE-RXN:Succinate dehydrogenase (ubiquinone) (EC 1.3.5.1), no gene assigned.
- Succinate [mitochondrion] + UBIQUINONE [mitochondrion innermembrane interacting with inter membrane space] -> Fumarate [mitochondrion] + UBIQUINOL [mitochondrion innermembrane interacting with inter membrane space]. SUCCINATE-DEHYDROGENASE-UBIQUINONE-RXN:Succinate dehydrogenase (ubiquinone) (EC 1.3.5.1), no gene assigned.

superpathwayofglycolysis,pyruvatedehydrogenase,TCA,andglyoxylatebypass, pyruvatefermentationtoacetateII
- Pyruvate + NAD + CO-A -> NADH + ACETYL-COA + CARBON-DIOXIDE in the plastid. PYRUVDEH-RXN:NIL (EC 1.2.1.-), no gene assigned.
- NAD + CO-A + Pyruvate -> CARBON-DIOXIDE + ACETYL-COA + NADH in the mitochondrion. PYRUVDEH-RXN:NIL (EC 1.2.1.-), no gene assigned.

andglyoxylatebypass
- Pyruvate + NAD + CO-A -> NADH + ACETYL-COA + CARBON-DIOXIDE in the plastid. PYRUVDEH-RXN:NIL (EC 1.2.1.-), no gene assigned.
- NAD + CO-A + Pyruvate -> CARBON-DIOXIDE + ACETYL-COA + NADH in the mitochondrion. PYRUVDEH-RXN:NIL (EC 1.2.1.-), no gene assigned.

TCA cycle I (prokaryotic)
- Pyruvate + NAD + CO-A -> NADH + ACETYL-COA + CARBON-DIOXIDE in the plastid. PYRUVDEH-RXN:NIL (EC 1.2.1.-), no gene assigned.
- NAD + CO-A + Pyruvate -> CARBON-DIOXIDE + ACETYL-COA + NADH in the mitochondrion. PYRUVDEH-RXN:NIL (EC 1.2.1.-), no gene assigned.

pyruvatedehydrogenase
- Pyruvate + NAD + CO-A -> NADH + ACETYL-COA + CARBON-DIOXIDE in the plastid. PYRUVDEH-RXN:NIL (EC 1.2.1.-), no gene assigned.
- NAD + CO-A + Pyruvate -> CARBON-DIOXIDE + ACETYL-COA + NADH in the mitochondrion. PYRUVDEH-RXN:NIL (EC 1.2.1.-), no gene assigned.

superpathwayofglycolysis
- Pyruvate + NAD + CO-A -> NADH + ACETYL-COA + CARBON-DIOXIDE in the plastid. PYRUVDEH-RXN:NIL (EC 1.2.1.-), no gene assigned.
- NAD + CO-A + Pyruvate -> CARBON-DIOXIDE + ACETYL-COA + NADH in the mitochondrion. PYRUVDEH-RXN:NIL (EC 1.2.1.-), no gene assigned.